De Novo Triacylglycerol Biosynthesis TG(21:0/a-21:0/a-21:0) (SMP0109655, PW110698)

Organism: Bos taurus
Category: Metabolite Pathway / Metabolic
Propagated by homology from SMP0035620

Summary:
A triglyceride (TG, triacylglycerol, TAG, or triacylglyceride) is an ester derived from glycerol and three fatty acids. Triglycerides are the main constituents of body fat in humans and other animals, as well as vegetable fat. They are also present in the blood to enable the bidirectional transference of adipose fat and blood glucose from the liver, and are a major component of human skin oils (Wikipedia). De novo biosynthesis of triglycerides is also known as the phosphatidic acid pathway, and it is mainly associated with the liver and adipose tissue. All membrane-localized enzymes are coloured dark green in the image. First, dihydroxyacetone phosphate (or glycerone phosphate) from glycolysis is used by the cytosolic enzyme glycerol-3-phosphate dehydrogenase [NAD(+)] to synthesize sn-glycerol 3-phosphate. Second, the mitochondrial outer membrane enzyme glycerol-3-phosphate acyltransferase esterifies an acyl-group to the sn-1 position of sn-glycerol 3-phosphate to form 1-acyl-sn-glycerol 3-phosphate (lysophosphatidic acid or LPA). The next three steps are localized to the endoplasmic reticulum membrane. The enzyme 1-acyl-sn-glycerol-3-phosphate acyltransferase converts LPA into phosphatidic acid (1,2-diacyl-sn-glycerol 3-phosphate) by esterifying an acyl-group to the sn-2 position of the glycerol backbone. Next, magnesium-dependent phosphatidate phosphatase catalyzes the conversion of phosphatidic acid into diacylglycerol. Last, the enzyme diacylglycerol O-acyltransferase synthesizes triacylglycerol from diacylglycerol and a fatty acyl-CoA.

Reactions:
1. NADH + Dihydroxyacetone phosphate + Hydrogen Ion => NAD + Glycerol 3-phosphate; enzyme: Glycerol-3-phosphate dehydrogenase [NAD(+)], cytoplasmic (GPD1)
2. Heneicosanoyl-CoA + Glycerol 3-phosphate => Coenzyme A + LPA(21:0/0:0); enzyme: Dihydroxyacetone phosphate acyltransferase (GNPAT)
3. Transport: LPA(21:0/0:0) [Mitochondrial Outer Membrane] => LPA(21:0/0:0) [Endoplasmic Reticulum Membrane]
4. Anteisoheneicosanoyl-CoA + LPA(21:0/0:0) => Coenzyme A + PA(21:0/a-21:0); enzyme: 1-acyl-sn-glycerol-3-phosphate acyltransferase alpha (AGPAT1)
5. PA(21:0/a-21:0) + Water => DG(21:0/a-21:0/0:0) + Phosphate; enzyme: Lipin 1 (LPIN1)
6. Anteisoheneicosanoyl-CoA + DG(21:0/a-21:0/0:0) => TG(21:0/a-21:0/a-21:0) + Coenzyme A; enzyme: Diacylglycerol O-acyltransferase 1 (DGAT1)

Linked pathways:
Glycolysis via Dihydroxyacetone phosphate

Proteins:
Glycerol-3-phosphate dehydrogenase [NAD(+)], cytoplasmic (GPD1, Q5EA88); Dihydroxyacetone phosphate acyltransferase (GNPAT, A4IF87); Lipin 1 (LPIN1, E1BPE8); Diacylglycerol O-acyltransferase 1 (DGAT1, Q8MK44); 1-acyl-sn-glycerol-3-phosphate acyltransferase alpha (AGPAT1, Q95JH2)

Metabolites:
Anteisoheneicosanoyl-CoA; Coenzyme A; DG(21:0/a-21:0/0:0); Dihydroxyacetone phosphate; Glycerol 3-phosphate; Heneicosanoyl-CoA; Hydrogen Ion; LPA(21:0/0:0); NAD; NADH; PA(21:0/a-21:0); Phosphate; TG(21:0/a-21:0/a-21:0); Water

References:
PMID 8944226, PMID 16305752, PMID 11860120, PMID 19393038, PMID 11827942, PMID 12077321